Cardiolipin Biosynthesis CL(16:0/21:0/23:0/i-24:0) (SMP0207764)

Organism: Homo sapiens
Category: Metabolic

Summary:
Cardiolipin (CL) is an important component of the inner mitochondrial membrane where it constitutes about 20% of the total lipid composition. It is essential for the optimal function of numerous enzymes that are involved in mitochondrial energy metabolism (Wikipedia). Cardiolipin biosynthesis occurs mainly in the mitochondria, but there also exists an alternative synthesis route for CDP-diacylglycerol that takes place in the endoplasmic reticulum. This second route may supplement this pathway. All membrane-localized enzymes are coloured dark green in the image. First, dihydroxyacetone phosphate (or glycerone phosphate) from glycolysis is used by the cytosolic enzyme glycerol-3-phosphate dehydrogenase [NAD(+)] to synthesize sn-glycerol 3-phosphate. Second, the mitochondrial outer membrane enzyme glycerol-3-phosphate acyltransferase esterifies an acyl-group to the sn-1 position of sn-glycerol 3-phosphate to form 1-acyl-sn-glycerol 3-phosphate (lysophosphatidic acid or LPA). Third, the enzyme 1-acyl-sn-glycerol-3-phosphate acyltransferase converts LPA into phosphatidic acid (PA or 1,2-diacyl-sn-glycerol 3-phosphate) by esterifying an acyl-group to the sn-2 position of the glycerol backbone. PA is then transferred to the inner mitochondrial membrane to continue cardiolipin synthesis. Fourth, magnesium-dependent phosphatidate cytidylyltransferase catalyzes the conversion of PA into CDP-diacylglycerol. Fifth, CDP-diacylglycerol--glycerol-3-phosphate 3-phosphatidyltransferase synthesizes phosphatidylglycerophosphate (PGP). Sixth, phosphatidylglycerophosphatase and protein-tyrosine phosphatase dephosphorylates PGP to form phosphatidylglycerol (PG). Last, cardiolipin synthase catalyzes the synthesis of cardiolipin by transferring a phosphatidyl group from a second CDP-diacylglycerol to PG. It requires a divalent metal cation cofactor.

References:
PMID 16678169, PMID 21173190, PMID 22409430, PMID 16460752, PMID 24549054, PMID 7772607, PMID 14702039, PMID 17974005